Drug metabolism - other enzymes - Mycobacterium tuberculosis KZN 4207
KEGG pathway mtk00983
Organism: Mycobacterium tuberculosis KZN 4207 (Prokaryotes > Bacteria > Actinomycetota > Mycobacterium)
Projected from a reference pathway through KEGG orthologs, so not all of it need apply to this organism.
Class: Metabolism > Xenobiotics biodegradation and metabolism

Reactions:
5'-Deoxy-5-fluorocytidine => Doxifluridine (JP19/INN). 5'-Deoxy-5-fluorocytidine + H2O <=> 5'-Deoxy-5-fluorouridine + Ammonia (R08221, EC 3.5.4.5). Catalysed by cytidine deaminase: TBSG_03387.
Doxifluridine (JP19/INN) => Fluorouracil (JP19/USP/INN). 5'-Deoxy-5-fluorouridine + Orthophosphate <=> 5-FU + 5-Deoxyribose-1-phosphate (R08222, EC 2.4.2.4). Catalysed by thymidine phosphorylase: TBSG_03386.
5-Fluorodeoxyuridine diphosphate => 5-Fluorodeoxyuridine triphosphate. ATP + 5-Fluorodeoxyuridine diphosphate <=> ADP + 5-Fluorodeoxyuridine triphosphate (R11895, EC 2.7.4.6). Catalysed by nucleoside-diphosphate kinase: TBSG_01537.
5-Fluorodeoxyuridine triphosphate => 5-Fluorodeoxyuridine monophosphate. 5-Fluorodeoxyuridine triphosphate + H2O <=> 5-Fluorodeoxyuridine monophosphate + Diphosphate (R11896, EC 3.6.1.23). Catalysed by dUTP diphosphatase: TBSG_01287.
5-Fluorouridine diphosphate => 5-Fluorouridine triphosphate. ATP + 5-Fluorouridine diphosphate <=> ADP + 5-Fluorouridine triphosphate (R11894, EC 2.7.4.6). Catalysed by nucleoside-diphosphate kinase: TBSG_01537.
Fluorouracil (JP19/USP/INN) <=> Floxuridine (USP/INN). 5-FU + 2-Deoxy-D-ribose 1-phosphate <=> 5-Fluorodeoxyuridine + Orthophosphate (R08230, EC 2.4.2.4). Catalysed by thymidine phosphorylase: TBSG_03386.
6-Methylmercaptopurine => 6-Methylthiopurine 5'-monophosphate ribonucleotide. 6-Methylmercaptopurine + 5-Phospho-alpha-D-ribose 1-diphosphate <=> 6-Methylthiopurine 5'-monophosphate ribonucleotide + Diphosphate (R08238, EC 2.4.2.8). Catalysed by hypoxanthine phosphoribosyltransferase: TBSG_03686.
Mercaptopurine (INN) => 6-Thioinosine-5'-monophosphate. 6-Mercaptopurine + 5-Phospho-alpha-D-ribose 1-diphosphate <=> 6-Thioinosine-5'-monophosphate + Diphosphate (R08237, EC 2.4.2.8). Catalysed by hypoxanthine phosphoribosyltransferase: TBSG_03686.
6-Thioinosine-5'-monophosphate => 6-Thioxanthine 5'-monophosphate. 6-Thioinosine-5'-monophosphate + NAD+ + H2O <=> 6-Thioxanthine 5'-monophosphate + NADH + H+ (R08240, EC 1.1.1.205). Catalysed by IMP dehydrogenase: TBSG_03483, TBSG_03484.
6-Thioxanthine 5'-monophosphate => 6-Thioguanosine monophosphate. 6-Thioxanthine 5'-monophosphate + ATP + L-Glutamine + H2O <=> 6-Thioguanosine monophosphate + AMP + Diphosphate + L-Glutamate (R08244, EC 6.3.5.2). Catalysed by GMP synthase (glutamine-hydrolysing): TBSG_03469.
6-Mercaptopurine ribonucleoside triphosphate => 6-Thioinosine-5'-monophosphate. 6-Mercaptopurine ribonucleoside triphosphate + H2O <=> 6-Thioinosine-5'-monophosphate + Diphosphate (R08243, EC 3.6.1.66). Catalysed by XTP/dITP diphosphohydrolase: TBSG_02651.
Tioguanine (INN) => 6-Thioguanosine monophosphate. Thioguanine + 5-Phospho-alpha-D-ribose 1-diphosphate <=> 6-Thioguanosine monophosphate + Diphosphate (R08245, EC 2.4.2.8). Catalysed by hypoxanthine phosphoribosyltransferase: TBSG_03686.
Isoniazid (JP19/USP/INN) => N-Acetylisoniazid. Acetyl-CoA + Isoniazid <=> CoA + N-Acetylisoniazid (R08248, EC 2.3.1.5). Catalysed by arylamine N-acetyltransferase: TBSG_03632.
Acetylhydrazine => N,N'-Diacetylhydrazine. Acetyl-CoA + Acetylhydrazine <=> CoA + N,N'-Diacetylhydrazine (R08250, EC 2.3.1.5). Catalysed by arylamine N-acetyltransferase: TBSG_03632.
Hydrazine => Acetylhydrazine. Acetyl-CoA + Hydrazine <=> CoA + Acetylhydrazine (R11902, EC 2.3.1.5). Catalysed by arylamine N-acetyltransferase: TBSG_03632.
Isoniazid (JP19/USP/INN) => Isonicotinoyl radical. Isoniazid + Hydrogen peroxide <=> Isonicotinoyl radical + Diimine + 2 H2O (R11906, EC 1.11.1.21). Catalysed by catalase-peroxidase: TBSG_02094.
